One subsystem of Hyphomicrobium-nitrativorans (paromita98/RECONSTRUCTION-OF-GENOME-SCALE-METABOLIC-MODEL), a genome-scale metabolic model of Hyphomicrobium nitrativorans: 13 reactions and 2 genes.

reaction | equation | compartment | EC | gene rule | PMID
UTP:alpha-D-glucose-1-phosphate uridylyltransferase | UTP + Glucose-1-phosphate <=> PPi + UDP-glucose | cytosol | 2.7.7.64, 2.7.7.9 | NC_022997_1_3208675_3209529 | -
ATP:D-fructose 6-phosphotransferase | ATP + D-Fructose => H+ + ADP + D-fructose-6-phosphate | cytosol | 2.7.1.4 | NC_022997_1_2110742_2109855 | -
D-glucose-6-phosphate aldose-ketose-isomerase | D-glucose-6-phosphate <=> D-fructose-6-phosphate | cytosol | 5.3.1.9 | - | -
beta-D-Glucose 6-phosphate ketol-isomerase | beta-D-Glucose 6-phosphate <=> D-fructose-6-phosphate | cytosol | 5.3.1.9 | - | -
alpha-D-Glucose 1-phosphate 1,6-phosphomutase | Glucose-1-phosphate <=> D-glucose-6-phosphate | cytosol | 5.4.2.2, 2.7.5.1 | - | -
alpha-D-Glucose 6-phosphate ketol-isomerase | D-glucose-6-phosphate <=> beta-D-Glucose 6-phosphate | cytosol | 5.3.1.9 | - | -
alpha-D-glucose 1,6-phosphomutase | Glucose-1-phosphate <=> beta-D-Glucose 6-phosphate | cytosol | 5.4.2.2, 2.7.5.1 | - | -
D-Ribose 1,5-phosphomutase | Ribose 1-phosphate <=> ribose-5-phosphate | cytosol | 5.4.2.2, 2.7.5.1 | - | -
alpha-D-Hexose 1-phosphate 1,6-phosphomutase | alpha-D-Hexose 1-phosphate <=> alpha-D-Hexose 6-phosphate | cytosol | 5.4.2.2, 2.7.5.1 | - | -
ATP:D-fructose 6-phosphotransferase | ATP + D-Fructose => H+ + ADP + 6-O-phosphonato-beta-D-fructofuranose | cytosol | 2.7.1.4 | NC_022997_1_2110742_2109855 | -
alpha-D-Glucose 6-phosphate ketol-isomerase | 6-O-phosphonato-alpha-D-glucopyranose <=> 6-O-phosphonato-beta-D-fructofuranose | cytosol | 5.3.1.9 | - | -
D-Ribose 1,5-phosphomutase | Ribose 1-phosphate <=> alpha-D-Ribose 5-phosphate | cytosol | 5.4.2.2, 2.7.5.1 | - | -
ATP:D-fructose 6-phosphotransferase | ATP + FRUCTOSE => H+ + ADP + 6-O-phosphonato-beta-D-fructofuranose | cytosol | 2.7.1.4 | NC_022997_1_2110742_2109855 | -

Subsystem: sucrose degradation II (sucrose synthase)